# alpha-Linolenic acid metabolism - Bacillus cereus B4264
KEGG pathway bcb00592
Organism: Bacillus cereus B4264 (Prokaryotes > Bacteria > Bacilli > Bacillus)
The steps and any description are KEGG's general ones. This genome's genes are matched to them by orthology.
Class: Metabolism > Lipid metabolism

[Reactions]
3-Oxo-OPC8-CoA => OPC6-CoA. OPC6-CoA + Acetyl-CoA <=> CoA + 3-Oxo-OPC8-CoA (R07891, EC 2.3.1.16). Catalysed by acetyl-CoA acyltransferase: BCB4264_A5149.
3-Oxo-OPC6-CoA => OPC4-CoA. OPC4-CoA + Acetyl-CoA <=> CoA + 3-Oxo-OPC6-CoA (R07895, EC 2.3.1.16). Catalysed by acetyl-CoA acyltransferase: BCB4264_A5149.
3-Oxo-OPC4-CoA => (+)-7-Isojasmonic acid CoA. (+)-7-Isojasmonic acid CoA + Acetyl-CoA <=> CoA + 3-Oxo-OPC4-CoA (R07899, EC 2.3.1.16). Catalysed by acetyl-CoA acyltransferase: BCB4264_A5149.
